One subsystem of CBE_2026 (Harry-Pollitt/cbe_draft_gem), a genome-scale metabolic model of an organism or community that the file does not name: 10 reactions and 10 genes.
The model file names no subsystems; reactions are grouped by the subsystem or pathway that their identifiers have in BiGG, VMH, KEGG or MetaCyc, so a group may be only a fragment of its pathway.

1. 3-HYDROXYBUTYRATE-DEHYDROGENASE-RXN, EC 1.1.1.30
   (R)-3-Hydroxybutanoate + NAD+ <-> Acetoacetate + H+ + NADH  (cytosol)
   Genes: LKBDOH_04131

2. R R  butanediol dehydrogenase, EC 1.1.1.4
   R R 2 3 Butanediol + NAD+ <-> R Acetoin + H+ + NADH  (cytosol)
   Genes: LKBDOH_03267 or LKBDOH_03552

3. Acetoin dehydrogenase, EC 1.1.1.303
   R Acetoin + NAD+ -> Diacetyl + H+ + NADH  (cytosol)
   Genes: LKBDOH_03732 or LKBDOH_04489

4. SAOR, EC 1.1.1.304
   Diacetyl + NADH + H+ -> S-acetoin + NAD+  (cytosol)
   Genes: LKBDOH_03732

5. ARSR, EC 5.1.2.4
   R Acetoin <-> S-acetoin  (cytosol)

6. Acetoin dehydrogenase
   R Acetoin + NADP+ -> Diacetyl + H+ + NADPH  (cytosol)
   Genes: LKBDOH_03732 or LKBDOH_04489

7. Butyrate kinase, EC 2.7.2.7, 2.7.2.14
   ATP + Butyrate (n-C4:0) <-> ADP + Butanoyl phosphate  (cytosol)
   Genes: LKBDOH_00567

8. Phosphate butyryltransferase, EC 2.3.1.19
   Butanoyl-CoA + Phosphate <-> Butanoyl phosphate + CoA  (cytosol)
   Genes: LKBDOH_00565 or LKBDOH_01346

9. HCO3 equilibration reaction, EC 4.2.1.1
   CO2 + H2O <-> H+ + Bicarbonate  (cytosol)
   Genes: LKBDOH_04194 (can also be spontaneous)

10. HMGL_2, EC 4.1.3.4
   Hydroxymethylglutaryl CoA -> Acetoacetate + Acetyl-CoA  (cytosol)
   Genes: LKBDOH_01971

Genes: LKBDOH_03732, LKBDOH_04489, LKBDOH_04131, LKBDOH_03267, LKBDOH_03552, LKBDOH_00567, LKBDOH_04194, LKBDOH_01971, LKBDOH_00565, LKBDOH_01346

Subsystem: Butanoate metabolism